Organism: Saccharomyces cerevisiae S288C
Source: YMDB

## Reactions of these enzymes among the pathway's metabolites
1. PE(14:0/16:1(9Z)) + S-Adenosylmethionine => PE-NMe(14:0/16:1(9Z)) + Hydrogen Ion + S-Adenosylhomocysteine; enzyme: Phosphatidylethanolamine N-methyltransferase (PEM1)
2. PE-NMe(14:0/16:1(9Z)) + S-Adenosylmethionine => PE-NMe2(14:0/16:1(9Z)) + S-Adenosylhomocysteine + Hydrogen Ion; enzyme: Methylene-fatty-acyl-phospholipid synthase (OPI3)
3. PE-NMe2(14:0/16:1(9Z)) + S-Adenosylmethionine => S-Adenosylhomocysteine + Hydrogen Ion + PC(14:0/16:1(9Z)); enzyme: Methylene-fatty-acyl-phospholipid synthase (OPI3)
4. PE-NMe(14:0/16:1(9Z)) + S-Adenosyl-L-methionine => PE-NMe2(14:0/16:1(9Z)) + S-Adenosylhomocysteine + hydron; enzyme: Methylene-fatty-acyl-phospholipid synthase (OPI3)

## Proteins
Phosphatidylethanolamine N-methyltransferase (PEM1, YGR157W, P05374); Methylene-fatty-acyl-phospholipid synthase (OPI3, YJR073C, P05375)

## Metabolites
S-Adenosylhomocysteine; S-Adenosylmethionine; S-Adenosyl-L-methionine; hydron; PA(16:0/16:1(9Z)); PC(14:0/16:1(9Z)); PE(14:0/16:1(9Z)); PE-NMe2(14:0/16:1(9Z)); PE-NMe(14:0/16:1(9Z))

Pathway: Phosphatidylcholine biosynthesis PC(14:0/16:1(9Z)) (PW002829)